A KEGG organism pathway
Organism: Pseudomonas asgharzadehiana (Prokaryotes > Bacteria > other Gammaproteobacteria > Pseudomonas) (part 2 of 3)
Genes are placed on KEGG's reference pathway by orthology. The organism may not use every step.

[Further reactions]
(R)-(Homo)3-citrate <=> cis-(Homo)3-aconitate. (R)-(Homo)3-citrate <=> cis-(Homo)3-aconitate + H2O (R10395, EC 4.2.1.114). Catalysed by methanogen homoaconitase small subunit: KSS96_22110.
cis-(Homo)3-aconitate <=> (-)-threo-Iso(homo)3-citrate. cis-(Homo)3-aconitate + H2O <=> (-)-threo-Iso(homo)3-citrate (R10396, EC 4.2.1.114). Catalysed by methanogen homoaconitase small subunit: KSS96_22110.
(R)-(Homo)3-citrate <=> (-)-threo-Iso(homo)3-citrate (R10394, EC 4.2.1.114). Catalysed by methanogen homoaconitase small subunit: KSS96_22110.
(R)-3-Hydroxybutanoyl-CoA <=> Crotonoyl-CoA. (R)-3-Hydroxybutanoyl-CoA <=> Crotonoyl-CoA + H2O (R03027, EC 4.2.1.55). Catalysed by 3-hydroxybutyryl-CoA dehydratase: KSS96_22390.
(2S)-Ethylmalonyl-CoA <=> (2R)-Ethylmalonyl-CoA (R09979, EC 5.1.99.1). Catalysed by methylmalonyl-CoA/ethylmalonyl-CoA epimerase: KSS96_19555.
Oxaloacetate + Acetyl-CoA <=> Citrate. Citrate + CoA <=> Acetyl-CoA + H2O + Oxaloacetate (R00351, EC 2.3.3.1, 2.3.3.5). Catalysed by citrate synthase: gltA (KSS96_09425); 2-methylcitrate synthase: prpC.
Isocitrate <=> Oxalosuccinate. Isocitrate + NADP+ <=> Oxalosuccinate + NADPH + H+ (R01899, EC 1.1.1.42). Catalysed by isocitrate dehydrogenase: icd, KSS96_17755.
Oxalosuccinate <=> 2-Oxoglutarate. Oxalosuccinate <=> 2-Oxoglutarate + CO2 (R00268, EC 1.1.1.42). Catalysed by isocitrate dehydrogenase: icd, KSS96_17755.
2-Oxoglutarate <=> L-Glutamate. L-Glutamate + NADP+ + H2O <=> 2-Oxoglutarate + Ammonia + NADPH + H+ (R00248, EC 1.4.1.13, 1.4.1.4). Catalysed by glutamate dehydrogenase (NADP+): gdhA (KSS96_24630); glutamate synthase (NADPH) large chain: gltB (KSS96_03025); glutamate synthase (NADPH) small chain: KSS96_03030.
trans-Cinnamate <=> cis-3-(3-Carboxyethenyl)-3,5-cyclohexadiene-1,2-diol. trans-Cinnamate + Oxygen + NADH + H+ <=> cis-3-(3-Carboxyethenyl)-3,5-cyclohexadiene-1,2-diol + NAD+ (R06783, EC 1.14.12.19). Catalysed by 3-phenylpropionate/trans-cinnamate dioxygenase ferredoxin reductase component: KSS96_12510; 3-phenylpropionate/trans-cinnamate dioxygenase ferredoxin component: KSS96_12505.
trans-3-Hydroxycinnamate <=> trans-2,3-Dihydroxycinnamate. trans-3-Hydroxycinnamate + Oxygen + NADH + H+ <=> trans-2,3-Dihydroxycinnamate + H2O + NAD+ (R06787, EC 1.14.13.127). Catalysed by 3-(3-hydroxy-phenyl)propionate hydroxylase: KSS96_11655.
p-Tolualdehyde <=> Toluate. p-Tolualdehyde + NADP+ + H2O <=> Toluate + NADPH + H+ (R05289, EC 1.2.1.28). Catalysed by benzaldehyde dehydrogenase (NAD): KSS96_11805.
2-Methylbenzaldehyde <=> o-Toluate. 2-Methylbenzaldehyde + NADP+ + H2O <=> o-Toluate + NADPH + H+ (R05663, EC 1.2.1.28). Catalysed by benzaldehyde dehydrogenase (NAD): KSS96_11805.
3-Methylbenzaldehyde <=> m-Methylbenzoate. 3-Methylbenzaldehyde + NADP+ + H2O <=> m-Methylbenzoate + NADPH + H+ (R05664, EC 1.2.1.28). Catalysed by benzaldehyde dehydrogenase (NAD): KSS96_11805.
5-Carboxy-2-pentenoyl-CoA <=> (3S)-3-Hydroxyadipyl-CoA. 5-Carboxy-2-pentenoyl-CoA + H2O <=> (3S)-3-Hydroxyadipyl-CoA (R06942, EC 4.2.1.17). Catalysed by enoyl-CoA hydratase: KSS96_11070, KSS96_15185; 3-hydroxyacyl-CoA dehydrogenase / enoyl-CoA hydratase / 3-hydroxybutyryl-CoA epimerase: KSS96_21540; 3-hydroxyacyl-CoA dehydrogenase / enoyl-CoA hydratase / 3-hydroxybutyryl-CoA epimerase / enoyl-CoA isomerase: fadB.
(3S)-3-Hydroxyadipyl-CoA <=> 3-Oxoadipyl-CoA. (3S)-3-Hydroxyadipyl-CoA + NAD+ <=> 3-Oxoadipyl-CoA + NADH + H+ (R06941, EC 1.1.1.157, 1.1.1.35). Catalysed by 3-hydroxybutyryl-CoA dehydrogenase: KSS96_11065; 3-hydroxyacyl-CoA dehydrogenase / enoyl-CoA hydratase / 3-hydroxybutyryl-CoA epimerase: KSS96_21540; 3-hydroxyacyl-CoA dehydrogenase / enoyl-CoA hydratase / 3-hydroxybutyryl-CoA epimerase / enoyl-CoA isomerase: fadB.
3-Oxoadipyl-CoA <=> Succinyl-CoA. Succinyl-CoA + Acetyl-CoA <=> CoA + 3-Oxoadipyl-CoA (R00829, EC 2.3.1.16, 2.3.1.174). Catalysed by acetyl-CoA acyltransferase: fadA, KSS96_19935; 3-oxoadipyl-CoA thiolase: pcaF (KSS96_07630).
Acetyl phosphate <=> Acetyl-CoA. Acetyl-CoA + Orthophosphate <=> CoA + Acetyl phosphate (R00230, EC 2.3.1.8). Catalysed by phosphate acetyltransferase: pta (KSS96_04615).
Acetate <=> Acetyl-CoA. ATP + Acetate + CoA <=> AMP + Diphosphate + Acetyl-CoA (R00235, EC 6.2.1.1). Catalysed by acetyl-CoA synthetase: KSS96_12050, KSS96_12265, acs (KSS96_22090), acs (KSS96_24305).
10-Formyltetrahydrofolate <=> 5,10-Methenyltetrahydrofolate. 5,10-Methenyltetrahydrofolate + H2O <=> 10-Formyltetrahydrofolate + H+ (R01655, EC 3.5.4.9). Catalysed by methylenetetrahydrofolate dehydrogenase (NADP+) / methenyltetrahydrofolate cyclohydrolase: folD (KSS96_18325).
5,10-Methenyltetrahydrofolate <=> 5,10-Methylenetetrahydrofolate. 5,10-Methylenetetrahydrofolate + NADP+ <=> 5,10-Methenyltetrahydrofolate + NADPH (R01220, EC 1.5.1.5). Catalysed by methylenetetrahydrofolate dehydrogenase (NADP+) / methenyltetrahydrofolate cyclohydrolase: folD.
5,10-Methylenetetrahydrofolate <=> 5-Methyltetrahydrofolate. 5-Methyltetrahydrofolate + NAD+ <=> 5,10-Methylenetetrahydrofolate + NADH + H+ (R07168, EC 1.5.1.54). Catalysed by methylenetetrahydrofolate reductase (NADH): metF (KSS96_26730).
5-Aminopentanal <=> 5-Aminopentanoate. 5-Aminopentanal + NAD+ + H2O <=> 5-Aminopentanoate + NADH + H+ (R12215, EC 1.2.1.19). Catalysed by aminobutyraldehyde dehydrogenase: KSS96_06875, KSS96_06900.
D-Galactonate <=> 2-Dehydro-3-deoxy-D-galactonate. D-Galactonate <=> 2-Dehydro-3-deoxy-D-galactonate + H2O (R03033, EC 4.2.1.6). Catalysed by galactonate dehydratase: dgoD (KSS96_01040).
2-Dehydro-3-deoxy-D-gluconate <=> 2-Dehydro-3-deoxy-6-phospho-D-gluconate. ATP + 2-Dehydro-3-deoxy-D-gluconate <=> ADP + 2-Dehydro-3-deoxy-6-phospho-D-gluconate (R01541, EC 2.7.1.45). Catalysed by 2-dehydro-3-deoxygluconokinase: KSS96_13285.
3-Oxopropanoate <=> Acetyl-CoA. 3-Oxopropanoate + CoA + NAD+ <=> Acetyl-CoA + CO2 + NADH + H+ (R00705, EC 1.2.1.18, 1.2.1.27). Catalysed by malonate-semialdehyde dehydrogenase (acetylating) / methylmalonate-semialdehyde dehydrogenase: KSS96_04175, KSS96_12275, KSS96_24100.
3-Oxopropanoate <=> Acetyl-CoA. 3-Oxopropanoate + CoA + NADP+ <=> Acetyl-CoA + CO2 + NADPH + H+ (R00706, EC 1.2.1.18). Catalysed by malonate-semialdehyde dehydrogenase (acetylating) / methylmalonate-semialdehyde dehydrogenase: KSS96_04175, KSS96_12275, KSS96_24100.
Oxaloacetate <=> Phosphoenolpyruvate. ATP + Oxaloacetate <=> ADP + Phosphoenolpyruvate + CO2 (R00341, EC 4.1.1.49). Catalysed by phosphoenolpyruvate carboxykinase (ATP): KSS96_02070.
(S)-Malate <=> Pyruvate + CO2. (S)-Malate + NADP+ <=> Pyruvate + CO2 + NADPH + H+ (R00216, EC 1.1.1.40). Catalysed by malate dehydrogenase (oxaloacetate-decarboxylating)(NADP+): KSS96_02980.
3-(Methylthio)propanoyl-CoA <=> 3-(Methylthio)acryloyl-CoA. 3-(Methylthio)propanoyl-CoA + Acceptor <=> 3-(Methylthio)acryloyl-CoA + Reduced acceptor (R11130, EC 1.3.99.41). Catalysed by 3-(methylsulfanyl)propanoyl-CoA dehydrogenase: KSS96_11140, KSS96_26230, KSS96_26235, KSS96_26250.
Benzaldehyde <=> Benzoate. Benzaldehyde + NAD+ + H2O <=> Benzoate + NADH + H+ (R01419, EC 1.2.1.28). Catalysed by benzaldehyde dehydrogenase (NAD): KSS96_11805.
Thiosulfate <=> Sulfate. Thiosulfate + 5 H2O + 8 Ferricytochrome c <=> 2 Sulfate + 8 Ferrocytochrome c + 10 H+ (R10151). Catalysed by sulfane dehydrogenase subunit SoxC: soxC (KSS96_11335); sulfur-oxidizing protein SoxY: KSS96_18485; S-disulfanyl-L-cysteine oxidoreductase SoxD: KSS96_11330.
Acetaldehyde <=> Acetate. Acetaldehyde + NAD+ + H2O <=> Acetate + NADH + H+ (R00710, EC 1.2.1.3). Catalysed by aldehyde dehydrogenase (NAD+): KSS96_11045, KSS96_11630.
Acetaldehyde <=> Acetate. Acetaldehyde + NADP+ + H2O <=> Acetate + NADPH + H+ (R00711, EC 1.2.1.-). Catalysed by aldehyde dehydrogenase: KSS96_18470, KSS96_25375.
Glycolaldehyde <=> Glycolate. Glycolaldehyde + NAD+ + H2O <=> Glycolate + NADH + H+ (R01333, EC 1.2.1.21). Catalysed by lactaldehyde dehydrogenase / glycolaldehyde dehydrogenase: aldA (KSS96_11390).
Glycolate <=> Glyoxylate. Glycolate + NADP+ <=> Glyoxylate + NADPH + H+ (R00465, EC 1.1.1.79). Catalysed by glyoxylate/hydroxypyruvate/2-ketogluconate reductase: KSS96_05590.
Glycolate <=> Glyoxylate. Glycolate + NAD+ <=> Glyoxylate + NADH + H+ (R00717, EC 1.1.1.29). Catalysed by glycerate dehydrogenase: KSS96_05390.
Succinate <=> Succinyl-CoA. Succinyl-CoA + Acetate <=> Acetyl-CoA + Succinate (R10343, EC 2.8.3.18). Catalysed by succinyl-CoA:acetate CoA-transferase: KSS96_01405.
Fumarate + Acetoacetate <=> 4-Fumarylacetoacetate. Acetoacetate + Fumarate <=> 4-Fumarylacetoacetate + H2O (R01364, EC 3.7.1.2). Catalysed by fumarylacetoacetase: fahA (KSS96_05815).
(S)-Malate <=> Glyoxylate. (S)-Malate + CoA <=> Acetyl-CoA + H2O + Glyoxylate (R00472, EC 2.3.3.9). Catalysed by malate synthase: KSS96_26315.
Pyruvate <=> Phosphoenolpyruvate. ATP + Pyruvate <=> ADP + Phosphoenolpyruvate (R00200, EC 2.7.1.40). Catalysed by pyruvate kinase: pyk (KSS96_09340), pyk (KSS96_23000).
Phosphonoacetaldehyde <=> Acetaldehyde. Phosphonoacetaldehyde + H2O <=> Acetaldehyde + Orthophosphate (R00747, EC 3.11.1.1). Catalysed by phosphonoacetaldehyde hydrolase: KSS96_18220.
Pyruvate <=> Acetyl-CoA. Pyruvate + CoA + NAD+ <=> Acetyl-CoA + CO2 + NADH + H+ (R00209, EC 1.2.1.104). Catalysed by pyruvate dehydrogenase E1 component: aceE (KSS96_03260), aceE (KSS96_18255); dihydrolipoyl dehydrogenase: lpdA (KSS96_09460), lpdA (KSS96_18605); pyruvate dehydrogenase E2 component (dihydrolipoyllysine-residue acetyltransferase): aceF (KSS96_03255), KSS96_16960.
Pyruvate + Succinate semialdehyde <=> 2,4-Dihydroxyhept-2-enedioate. Succinate semialdehyde + Pyruvate <=> 2,4-Dihydroxyhept-2-enedioate (R01647, EC 4.1.2.52). Catalysed by 4-hydroxy-2-oxoheptanedioate aldolase: hpaI (KSS96_11940).
Succinate semialdehyde <=> Succinate. Succinate semialdehyde + NAD+ + H2O <=> Succinate + NADH + H+ (R00713, EC 1.2.1.16, 1.2.1.24). Catalysed by succinate-semialdehyde dehydrogenase / glutarate-semialdehyde dehydrogenase: gabD; succinate-semialdehyde dehydrogenase: KSS96_19405.
Succinate semialdehyde <=> Succinate. Succinate semialdehyde + NADP+ + H2O <=> Succinate + NADPH + H+ (R00714, EC 1.2.1.16, 1.2.1.79). Catalysed by succinate-semialdehyde dehydrogenase / glutarate-semialdehyde dehydrogenase: gabD; succinate-semialdehyde dehydrogenase: KSS96_19405.
(S)-3-Hydroxybutanoyl-CoA <=> Acetoacetyl-CoA. (S)-3-Hydroxybutanoyl-CoA + NADP+ <=> Acetoacetyl-CoA + NADPH + H+ (R01976, EC 1.1.1.157). Catalysed by 3-hydroxybutyryl-CoA dehydrogenase: KSS96_11065.
4-Methylcatechol <=> 3-Methyl-cis,cis-hexadienedioate. 4-Methylcatechol + Oxygen <=> 3-Methyl-cis,cis-hexadienedioate (R05299, EC 1.13.11.1). Catalysed by catechol 1,2-dioxygenase: catA.
3-Methyl-cis,cis-hexadienedioate <=> 3-Methylmuconolactone (R09229, EC 5.5.1.1). Catalysed by muconate cycloisomerase: KSS96_24045.
L-Glutamate <=> L-Glutamine. 2 L-Glutamate + NADP+ <=> L-Glutamine + 2-Oxoglutarate + NADPH + H+ (R00114, EC 1.4.1.13). Catalysed by glutamate synthase (NADPH) large chain: gltB; glutamate synthase (NADPH) small chain: KSS96_03030.
L-Glutamate <=> 2-Oxoglutarate. L-Glutamate + NAD+ + H2O <=> 2-Oxoglutarate + Ammonia + NADH + H+ (R00243, EC 1.4.1.2). Catalysed by glutamate dehydrogenase: KSS96_13600.
2-Oxoglutarate <=> Succinyl-CoA. 2-Oxoglutarate + CoA + NAD+ <=> Succinyl-CoA + CO2 + NADH + H+ (R08549, EC 1.2.1.105). Catalysed by 2-oxoglutarate dehydrogenase E1 component: KSS96_09450; dihydrolipoyl dehydrogenase: lpdA; 2-oxoglutarate dehydrogenase E2 component (dihydrolipoamide succinyltransferase): odhB (KSS96_09455).
4-Aminobutanoate <=> Succinate semialdehyde. 4-Aminobutanoate + 2-Oxoglutarate <=> Succinate semialdehyde + L-Glutamate (R01648, EC 2.6.1.19). Catalysed by 4-aminobutyrate aminotransferase: KSS96_11590; 4-aminobutyrate aminotransferase / (S)-3-amino-2-methylpropionate transaminase / 5-aminovalerate transaminase: KSS96_06305; 5-aminovalerate/4-aminobutyrate aminotransferase: gabT.
L-Glutamate <=> L-Glutamyl-tRNA(Glu). tRNA(Glu) + L-Glutamate + ATP <=> L-Glutamyl-tRNA(Glu) + Diphosphate + AMP (R05578, EC 6.1.1.17). Catalysed by glutamyl-tRNA synthetase: gltX (KSS96_19380).
L-Glutamyl-tRNA(Glu) <=> (S)-4-Amino-5-oxopentanoate. L-Glutamyl-tRNA(Glu) + NADPH + H+ <=> (S)-4-Amino-5-oxopentanoate + tRNA(Glu) + NADP+ (R04109, EC 1.2.1.70). Catalysed by glutamyl-tRNA reductase: hemA (KSS96_04485).
(S)-4-Amino-5-oxopentanoate <=> 5-Aminolevulinate. 5-Aminolevulinate <=> (S)-4-Amino-5-oxopentanoate (R02272, EC 5.4.3.8). Catalysed by glutamate-1-semialdehyde 2,1-aminomutase: KSS96_11220, hemL (KSS96_25165).
5-Aminolevulinate <=> Porphobilinogen. 2 5-Aminolevulinate <=> Porphobilinogen + 2 H2O (R00036, EC 4.2.1.24). Catalysed by porphobilinogen synthase: hemB (KSS96_10425), hemB (KSS96_27640).
Porphobilinogen <=> Hydroxymethylbilane. 4 Porphobilinogen + H2O <=> Hydroxymethylbilane + 4 Ammonia (R00084, EC 2.5.1.61). Catalysed by hydroxymethylbilane synthase: hemC (KSS96_27750).
Hydroxymethylbilane <=> Uroporphyrinogen III. Hydroxymethylbilane <=> Uroporphyrinogen III + H2O (R03165, EC 4.2.1.75). Catalysed by uroporphyrinogen-III synthase: KSS96_27745.
Uroporphyrinogen III <=> Precorrin 2. 2 S-Adenosyl-L-methionine + Uroporphyrinogen III <=> 2 S-Adenosyl-L-homocysteine + Precorrin 2 (R03194, EC 2.1.1.107). Catalysed by uroporphyrin-III C-methyltransferase / precorrin-2 dehydrogenase / sirohydrochlorin ferrochelatase: cysG (KSS96_17690); uroporphyrin-III C-methyltransferase: cobA (KSS96_17065), cobA (KSS96_21340); uroporphyrin-III C-methyltransferase: KSS96_27740.
Precorrin 2 <=> Sirohydrochlorin. Precorrin 2 + NAD+ <=> Sirohydrochlorin + NADH + H+ (R03947, EC 1.3.1.76). Catalysed by uroporphyrin-III C-methyltransferase / precorrin-2 dehydrogenase / sirohydrochlorin ferrochelatase: cysG.
Isocitrate <=> Glyoxylate. Isocitrate <=> Succinate + Glyoxylate (R00479, EC 4.1.3.1). Catalysed by isocitrate/methylisocitrate lyase: aceA.
3-Phospho-D-glycerate <=> 3-Phosphonooxypyruvate. 3-Phospho-D-glycerate + NAD+ <=> 3-Phosphonooxypyruvate + NADH + H+ (R01513, EC 1.1.1.95). Catalysed by D-3-phosphoglycerate dehydrogenase / 2-oxoglutarate reductase: KSS96_11280, serA (KSS96_27260).
D-Glyceraldehyde 3-phosphate <=> 3-Phospho-D-glycerate. D-Glyceraldehyde 3-phosphate + NADP+ + H2O <=> 3-Phospho-D-glycerate + NADPH + H+ (R01058, EC 1.2.1.9). Catalysed by glyceraldehyde-3-phosphate dehydrogenase (NADP+): KSS96_17910.
D-Ribose 5-phosphate <=> 5-Phospho-alpha-D-ribose 1-diphosphate. ATP + D-Ribose 5-phosphate <=> AMP + 5-Phospho-alpha-D-ribose 1-diphosphate (R01049, EC 2.7.6.1). Catalysed by ribose-phosphate pyrophosphokinase: KSS96_04460.
N6-Hydroxy-L-lysine <=> N6-Acetyl-N6-hydroxy-L-lysine. Acetyl-CoA + N6-Hydroxy-L-lysine <=> CoA + N6-Acetyl-N6-hydroxy-L-lysine (R03168, EC 2.3.1.102). Catalysed by acetyl CoA:N6-hydroxylysine acetyl transferase: KSS96_20275.
L-Serine <=> O-Acetyl-L-serine. L-Serine + Acetyl-CoA <=> O-Acetyl-L-serine + CoA (R00586, EC 2.3.1.30). Catalysed by serine O-acetyltransferase: KSS96_01980, KSS96_21410, cysE (KSS96_23560).
Hydrogen sulfide + O-Acetyl-L-serine <=> Acetate + L-Cysteine. O-Acetyl-L-serine + Hydrogen sulfide <=> L-Cysteine + Acetate (R00897, EC 2.5.1.47). Catalysed by cysteine synthase: KSS96_07475, cysK (KSS96_08330), KSS96_21405.
L-Serine <=> 5,10-Methylenetetrahydromethanopterin. L-Serine + 5,6,7,8-Tetrahydromethanopterin <=> 5,10-Methylenetetrahydromethanopterin + Glycine + H2O (R09099, EC 2.1.2.1). Catalysed by glycine hydroxymethyltransferase: KSS96_23735, KSS96_24645, KSS96_26425.
2-Phospho-D-glycerate <=> 3-Phospho-D-glycerate (R01518, EC 5.4.2.12). Catalysed by 2,3-bisphosphoglycerate-independent phosphoglycerate mutase: gpmI (KSS96_02610).
6-Phospho-D-gluconate <=> 6-Phospho-2-dehydro-D-gluconate. 6-Phospho-D-gluconate + NAD+ <=> 6-Phospho-2-dehydro-D-gluconate + NADH + H+ (R02032, EC 1.1.1.43). Catalysed by phosphogluconate 2-dehydrogenase: KSS96_16120.
6-Phospho-D-gluconate <=> 6-Phospho-2-dehydro-D-gluconate. 6-Phospho-D-gluconate + NADP+ <=> 6-Phospho-2-dehydro-D-gluconate + NADPH + H+ (R02034, EC 1.1.1.43). Catalysed by phosphogluconate 2-dehydrogenase: KSS96_16120.
alpha-D-Glucose 6-phosphate <=> beta-D-Fructose 6-phosphate (R02740, EC 5.3.1.9). Catalysed by glucose-6-phosphate isomerase: pgi.
Homogentisate <=> 4-Maleylacetoacetate. Homogentisate + Oxygen <=> 4-Maleylacetoacetate (R02519, EC 1.13.11.5). Catalysed by homogentisate 1,2-dioxygenase: hmgA (KSS96_05810).
4-Maleylacetoacetate <=> 4-Fumarylacetoacetate (R03181, EC 5.2.1.2). Catalysed by maleylacetoacetate isomerase: maiA (KSS96_05820).
4-Hydroxybenzoate <=> Phenol. 4-Hydroxybenzoate <=> Phenol + CO2 (R01238, EC 4.1.1.61). Catalysed by flavin prenyltransferase: ubiX (KSS96_25350).
3,4-Dihydroxybenzoate <=> 3-Carboxy-cis,cis-muconate. 3,4-Dihydroxybenzoate + Oxygen <=> 3-Carboxy-cis,cis-muconate (R01631, EC 1.13.11.3). Catalysed by protocatechuate 3,4-dioxygenase, alpha subunit: pcaG (KSS96_07640); protocatechuate 3,4-dioxygenase, beta subunit: pcaH (KSS96_07635).
4-Hydroxybenzoate <=> 3,4-Dihydroxybenzoate. 4-Hydroxybenzoate + Oxygen + NADPH + H+ <=> 3,4-Dihydroxybenzoate + NADP+ + H2O (R01298, EC 1.14.13.2). Catalysed by p-hydroxybenzoate 3-monooxygenase: pobA (KSS96_08180), pobA (KSS96_11245).
4-Hydroxybenzoate <=> 4-Hydroxybenzoyl-CoA. 4-Hydroxybenzoyl-CoA + H2O <=> 4-Hydroxybenzoate + CoA (R01301, EC 3.1.2.23). Catalysed by 4-hydroxybenzoyl-CoA thioesterase: ybgC (KSS96_22810).
Methylamine <=> Formaldehyde. Methylamine + H2O + 2 Amicyanin <=> Formaldehyde + Ammonia + 2 Reduced amicyanin + 2 H+ (R00606, EC 1.4.9.1). Catalysed by methylamine dehydrogenase light chain: KSS96_11115; methylamine dehydrogenase heavy chain: KSS96_11100.
Formaldehyde <=> Formate. Formaldehyde + NAD+ + H2O <=> Formate + NADH + H+ (R00604, EC 1.2.1.46). Catalysed by glutathione-independent formaldehyde dehydrogenase: fdhA (KSS96_26395).
S-(Hydroxymethyl)glutathione <=> S-Formylglutathione. S-(Hydroxymethyl)glutathione + NAD+ <=> S-Formylglutathione + NADH + H+ (R06983, EC 1.1.1.284). Catalysed by S-(hydroxymethyl)glutathione dehydrogenase / alcohol dehydrogenase: KSS96_07280.
S-Formylglutathione <=> Formate. S-Formylglutathione + H2O <=> Formate + Glutathione (R00527, EC 3.1.2.12). Catalysed by S-formylglutathione hydrolase: fghA (KSS96_07285).
3-Hydroxybenzaldehyde <=> 3-Hydroxybenzoate. 3-Hydroxybenzaldehyde + NAD+ + H2O <=> 3-Hydroxybenzoate + NADH + H+ (R07667, EC 1.2.1.28). Catalysed by benzaldehyde dehydrogenase (NAD): KSS96_11805.
4-Hydroxybenzaldehyde <=> 4-Hydroxybenzoate. 4-Hydroxybenzaldehyde + NAD+ + H2O <=> 4-Hydroxybenzoate + NADH + H+ (R01293, EC 1.2.1.28). Catalysed by benzaldehyde dehydrogenase (NAD): KSS96_11805.
4-Hydroxybenzaldehyde <=> 4-Hydroxybenzoate. 4-Hydroxybenzaldehyde + NADP+ + H2O <=> 4-Hydroxybenzoate + NADPH + H+ (R01294, EC 1.2.1.96). Catalysed by 4-hydroxybenzaldehyde dehydrogenase (NADP+): KSS96_11230.
D-Gluconic acid <=> 6-Phospho-D-gluconate. ATP + D-Gluconic acid <=> ADP + 6-Phospho-D-gluconate (R01737, EC 2.7.1.12). Catalysed by gluconokinase: KSS96_22315.
D-Gluconic acid <=> 2-Keto-D-gluconic acid. D-Gluconic acid + NADP+ <=> 2-Keto-D-gluconic acid + NADPH + H+ (R01739, EC 1.1.1.215). Catalysed by glyoxylate/hydroxypyruvate/2-ketogluconate reductase: KSS96_05590.
2-Keto-D-gluconic acid <=> 6-Phospho-2-dehydro-D-gluconate. ATP + 2-Keto-D-gluconic acid <=> ADP + 6-Phospho-2-dehydro-D-gluconate (R02658, EC 2.7.1.13). Catalysed by dehydrogluconokinase: KSS96_16110.
D-Gluconic acid <=> 2-Keto-D-gluconic acid. D-Gluconic acid + FAD <=> 2-Keto-D-gluconic acid + FADH2 (R01741, EC 1.1.99.3). Catalysed by gluconate 2-dehydrogenase alpha chain: KSS96_01130; gluconate 2-dehydrogenase gamma chain: KSS96_01125.
L-Aspartate 4-semialdehyde <=> (2S,4S)-4-Hydroxy-2,3,4,5-tetrahydrodipicolinate. L-Aspartate 4-semialdehyde + Pyruvate <=> (2S,4S)-4-Hydroxy-2,3,4,5-tetrahydrodipicolinate + H2O (R10147, EC 4.3.3.7). Catalysed by 4-hydroxy-tetrahydrodipicolinate synthase: KSS96_07810, dapA (KSS96_08070), KSS96_14565, dapA (KSS96_15850).
2-Oxohept-3-enedioate <=> 2,4-Dihydroxyhept-2-enedioate. 2-Oxohept-3-enedioate + H2O <=> 2,4-Dihydroxyhept-2-enedioate (R04132, EC 4.2.1.-). Catalysed by 2-oxo-hept-3-ene-1,7-dioate hydratase: hpaH (KSS96_11945).
3-Hydroxypimeloyl-CoA <=> 3-Oxopimeloyl-CoA. 3-Hydroxypimeloyl-CoA + NAD+ <=> 3-Oxopimeloyl-CoA + NADH + H+ (R05305, EC 1.1.1.35). Catalysed by 3-hydroxyacyl-CoA dehydrogenase / enoyl-CoA hydratase / 3-hydroxybutyryl-CoA epimerase: KSS96_21540; 3-hydroxyacyl-CoA dehydrogenase / enoyl-CoA hydratase / 3-hydroxybutyryl-CoA epimerase / enoyl-CoA isomerase: fadB.
3-Oxopimeloyl-CoA <=> Glutaryl-CoA. 3-Oxopimeloyl-CoA + CoA <=> Glutaryl-CoA + Acetyl-CoA (R05586, EC 2.3.1.16). Catalysed by acetyl-CoA acyltransferase: fadA, KSS96_19935.
Xanthine <=> Urate. Xanthine + NAD+ + H2O <=> Urate + NADH + H+ (R02103, EC 1.17.1.4). Catalysed by xanthine dehydrogenase YagR molybdenum-binding subunit: KSS96_24730; xanthine dehydrogenase YagS FAD-binding subunit: KSS96_24735; xanthine dehydrogenase small subunit: xdhA (KSS96_21240); xanthine dehydrogenase large subunit: xdhB (KSS96_21245); xanthine dehydrogenase YagT iron-sulfur-binding subunit: KSS96_24740.
5-Hydroxyisourate <=> 5-Hydroxy-2-oxo-4-ureido-2,5-dihydro-1H-imidazole-5-carboxylate. 5-Hydroxyisourate + H2O <=> 5-Hydroxy-2-oxo-4-ureido-2,5-dihydro-1H-imidazole-5-carboxylate (R06601, EC 3.5.2.17). Catalysed by 5-hydroxyisourate hydrolase: uraH (KSS96_01815), uraH (KSS96_20135).
(S)-Allantoin <=> Allantoate. (S)-Allantoin + H2O <=> Allantoate (R02425, EC 3.5.2.5). Catalysed by allantoinase: puuE (KSS96_20140).
Allantoate <=> (S)-Ureidoglycolate + Urea. Allantoate + H2O <=> (S)-Ureidoglycolate + Urea (R02422, EC 3.5.3.4). Catalysed by allantoicase: alc (KSS96_20150).
Urea <=> HCO3- + Ammonia. Urea + 2 H2O <=> HCO3- + 2 Ammonia (R13420, EC 3.5.1.5). Catalysed by urease subunit alpha: ureC (KSS96_03810); urease subunit beta: KSS96_03815; urease subunit gamma: ureA (KSS96_03830).
Ammonia <=> L-Glutamine. ATP + L-Glutamate + Ammonia <=> ADP + Orthophosphate + L-Glutamine (R00253, EC 6.3.1.2). Catalysed by glutamine synthetase: glnA (KSS96_02660), KSS96_08200, KSS96_10520, KSS96_27335, KSS96_27345.
(S)-Allantoin <=> (R)(-)-Allantoin (R03925, EC 5.1.99.3). Catalysed by allantoin racemase: KSS96_21485.
Acrylic acid <=> Propenoyl-CoA. Acetyl-CoA + Acrylic acid <=> Acetate + Propenoyl-CoA (R05509, EC 2.8.3.12). Catalysed by glutaconate CoA-transferase, subunit A: KSS96_07620; glutaconate CoA-transferase, subunit B: KSS96_07625.
Acrylic acid <=> Acrylamide. Acrylic acid + Ammonia <=> Acrylamide + H2O (R05551, EC 3.5.1.4). Catalysed by amidase: KSS96_11735, KSS96_12005, KSS96_12075, KSS96_13755.
Acrylamide <=> Acrylonitrile. Acrylamide <=> Acrylonitrile + H2O (R05379, EC 4.2.1.84). Catalysed by nitrile hydratase subunit alpha: nthA (KSS96_12070); nitrile hydratase subunit beta: nthB (KSS96_12065).
3'-Phosphoadenylyl sulfate <=> Adenylyl sulfate. 3'-Phosphoadenylyl sulfate + H2O <=> Adenylyl sulfate + Orthophosphate (R00508, EC 3.1.3.7). Catalysed by 3'(2'), 5'-bisphosphate nucleotidase: cysQ (KSS96_02145).
O-Succinyl-L-homoserine + Hydrogen sulfide <=> L-Homocysteine + Succinate (R01288, EC 2.5.1.48, 2.5.1.-). Catalysed by cystathionine gamma-synthase: KSS96_12125; O-succinylhomoserine sulfhydrylase: KSS96_19245.
Hydrogen sulfide <=> Polysulfide. n Hydrogen sulfide + n Quinone <=> Polysulfide + n Hydroquinone (R10152, EC 1.8.5.4). Catalysed by sulfide:quinone oxidoreductase: KSS96_18570.
Thiosulfate <=> Sulfite. Thiosulfate + Cyanide ion <=> Sulfite + Thiocyanate (R01931, EC 2.8.1.1). Catalysed by thiosulfate/3-mercaptopyruvate sulfurtransferase: KSS96_03480, KSS96_27065; thiosulfate sulfurtransferase: glpE (KSS96_26100).
Carbamoyl phosphate <=> Ammonia + CO2. ATP + Ammonia + HCO3- <=> ADP + Carbamoyl phosphate + H2O (R00150, EC 2.7.2.2). Catalysed by carbamate kinase: arcC (KSS96_22655).
D-Glucose 1-phosphate <=> UDP-glucose. UTP + D-Glucose 1-phosphate <=> Diphosphate + UDP-glucose (R00289, EC 2.7.7.9). Catalysed by UTP--glucose-1-phosphate uridylyltransferase: galU (KSS96_15390).
UDP-glucose <=> UDP-glucuronate. UDP-glucose + H2O + 2 NAD+ <=> UDP-glucuronate + 2 NADH + 2 H+ (R00286, EC 1.1.1.22). Catalysed by UDPglucose 6-dehydrogenase: KSS96_15155.
O-Phospho-L-serine <=> L-Serine. O-Phospho-L-serine + H2O <=> L-Serine + Orthophosphate (R00582, EC 3.1.3.3). Catalysed by phosphoserine phosphatase: serB (KSS96_03470); phosphoserine / homoserine phosphotransferase: thrH (KSS96_21470).
(R)-Lactate <=> Pyruvate. (R)-Lactate + NAD+ <=> Pyruvate + NADH + H+ (R00704, EC 1.1.1.28). Catalysed by D-lactate dehydrogenase: KSS96_17600.
Ethanol <=> Acetaldehyde. Ethanol + NADP+ <=> Acetaldehyde + NADPH + H+ (R00746, EC 1.1.1.2). Catalysed by alcohol dehydrogenase (NADP+): KSS96_21645.

This pathway is Microbial metabolism in diverse environments - Pseudomonas asgharzadehiana.
KEGG pathway pasg01120
